Cardiolipin Biosynthesis CL(i-12:0/a-21:0/i-13:0/i-20:0) (SMP0050553, PW051461)

Organism: Homo sapiens
Category: Disease

Summary
Cardiolipin (CL) is an important component of the inner mitochondrial membrane where it constitutes about 20% of the total lipid composition. It is essential for the optimal function of numerous enzymes that are involved in mitochondrial energy metabolism. (Wikipedia) Cardiolipin biosynthesis occurs mainly in the mitochondria, but there also exists an alternative synthesis route for CDP-diacylglycerol that takes place in the endoplasmic reticulum. This second route may supplement this pathway. All membrane-localized enzymes are coloured dark green in the image. First, dihydroxyacetone phosphate (or glycerone phosphate) from glycolysis is used by the cytosolic enzyme glycerol-3-phosphate dehydrogenase [NAD(+)] to synthesize sn-glycerol 3-phosphate. Second, the mitochondrial outer membrane enzyme glycerol-3-phosphate acyltransferase esterifies an acyl-group to the sn-1 position of sn-glycerol 3-phosphate to form 1-acyl-sn-glycerol 3-phosphate (lysophosphatidic acid or LPA). Third, the enzyme 1-acyl-sn-glycerol-3-phosphate acyltransferase converts LPA into phosphatidic acid (PA or 1,2-diacyl-sn-glycerol 3-phosphate) by esterifying an acyl-group to the sn-2 position of the glycerol backbone. PA is then transferred to the inner mitochondrial membrane to continue cardiolipin synthesis. Fourth, magnesium-dependent phosphatidate cytidylyltransferase catalyzes the conversion of PA into CDP-diacylglycerol. Fifth, CDP-diacylglycerol--glycerol-3-phosphate 3-phosphatidyltransferase synthesizes phosphatidylglycerophosphate (PGP). Sixth, phosphatidylglycerophosphatase and protein-tyrosine phosphatase dephosphorylates PGP to form phosphatidylglycerol (PG). Last, cardiolipin synthase catalyzes the synthesis of cardiolipin by transferring a phosphatidyl group from a second CDP-diacylglycerol to PG. It requires a divalent metal cation cofactor. Newly synthesized cardiolipins undergo remodeling, a process carried out by the enzyme tafazzin. A mutated tafazzin gene disrupts this post-synthetic remodeling and causes Barth syndrome (BTHS), an X-linked human disease (PMID: 16973164). BTHS patients seem to lack acyl specificity and consequently, many potential cardiolipin species can exist (PMID: 16226238).

Reactions
1. NADH + Dihydroxyacetone phosphate + Hydrogen Ion => NAD + Glycerol 3-phosphate; catalyst: Glycerol-3-phosphate dehydrogenase [NAD(+)], cytoplasmic (GPD1)
2. Isododecanoyl-CoA + Glycerol 3-phosphate => Coenzyme A + LPA(i-12:0/0:0); catalyst: Glycerol-3-phosphate acyltransferase 1, mitochondrial (GPAM)
3. LPA(i-12:0/0:0) + Anteisoheneicosanoyl-CoA => Coenzyme A + PA(i-12:0/a-21:0); catalyst: 1-acyl-sn-glycerol-3-phosphate acyltransferase epsilon (AGPAT5)
4. Cytidine triphosphate + PA(i-12:0/a-21:0) => CDP-DG(i-12:0/a-21:0) + Pyrophosphate; catalyst: Phosphatidate cytidylyltransferase 2 (CDS2); EC 2.7.7.41
5. CDP-DG(i-12:0/a-21:0) + Glycerol 3-phosphate => Cytidine monophosphate + PGP(i-12:0/a-21:0); catalyst: CDP-diacylglycerol--glycerol-3-phosphate 3-phosphatidyltransferase, mitochondrial (PGS1); EC 2.7.8.5
6. Water + PGP(i-12:0/a-21:0) => Phosphate + PG(i-12:0/a-21:0); catalyst: Phosphatidylglycerophosphatase and protein-tyrosine phosphatase 1 (PTPMT1)
7. CDP-DG(i-13:0/i-20:0) + PG(i-12:0/a-21:0) => Cytidine monophosphate + CL(i-12:0/a-21:0/i-13:0/i-20:0); catalyst: Cardiolipin synthase (CRLS1)

Linked pathways
Glycolysis via Dihydroxyacetone phosphate

Proteins
Phosphatidate cytidylyltransferase 2 (CDS2, O95674); Cardiolipin synthase (CRLS1, Q9UJA2); CDP-diacylglycerol--glycerol-3-phosphate 3-phosphatidyltransferase, mitochondrial (PGS1, Q32NB8); Glycerol-3-phosphate acyltransferase 1, mitochondrial (GPAM, Q9HCL2); Glycerol-3-phosphate dehydrogenase [NAD(+)], cytoplasmic (GPD1, P21695); Phosphatidylglycerophosphatase and protein-tyrosine phosphatase 1 (PTPMT1, Q8WUK0); 1-acyl-sn-glycerol-3-phosphate acyltransferase epsilon (AGPAT5, Q9NUQ2)

Metabolites
Anteisoheneicosanoyl-CoA; CDP-DG(i-12:0/a-21:0); CDP-DG(i-13:0/i-20:0); CL(i-12:0/a-21:0/i-13:0/i-20:0); Coenzyme A; Cytidine monophosphate; Cytidine triphosphate; Dihydroxyacetone phosphate; Glycerol 3-phosphate; Hydrogen Ion; Isododecanoyl-CoA; LPA(i-12:0/0:0); NAD; NADH; PA(i-12:0/a-21:0); PG(i-12:0/a-21:0); PGP(i-12:0/a-21:0); Phosphate; Pyrophosphate; Water

References
PMID 16678169, PMID 21173190, PMID 22409430, PMID 18238778, PMID 16460752, PMID 24549054, PMID 7772607, PMID 14702039, PMID 17974005